One subsystem of 2872_or_mb1_mdr_rdr_dp_mb2_lib_bz_fix (JorgeAEP/JorgeEspejel_MasterThesis), a genome-scale metabolic model of an organism or community that the file does not name: 120 reactions and 138 genes.
The model file names no subsystems; reactions are grouped by the subsystem or pathway that their identifiers have in BiGG, VMH, KEGG or MetaCyc, so a group may be only a fragment of its pathway.

- 5-Dehydro-D-gluconate [extracellular space] ⇌ 5-Dehydro-D-gluconate [cytosol]. 5-Dehydro-D-gluconate transport (transport mechanism unknown - evidence from biolog data), no gene assigned.
- N-Acetyl-D-glucosamine [extracellular space] + Phosphoenolpyruvate [cytosol] → N-Acetyl-D-glucosamine 6-phosphate [cytosol] + Pyruvate [cytosol]. N-Acetyl-D-glucosamine transport via PEP:Pyr PTS, encoded by JOKHFD_00213.
- Lactose [extracellular space] + Phosphoenolpyruvate [cytosol] ⇌ Lactose-6-phosphate [cytosol] + Pyruvate [cytosol]. Lactose transport via PEP:Pyr PTS, no gene assigned.
- Acetyl-cystine-bimane [cytosol] ⇌ Acetyl-cystine-bimane [extracellular space]. ACYSBMNt, no gene assigned.
- Adenosine [extracellular space] + H+ [extracellular space] → Adenosine [cytosol] + H+ [cytosol]. Adenosine transport in via proton symport, encoded by JOKHFD_03522.
- L-Alanine [extracellular space] + ATP [cytosol] + H2O [cytosol] → ADP [cytosol] + L-Alanine [cytosol] + H+ [cytosol] + Phosphate [cytosol]. L-alanine transport via ABC system, encoded by JOKHFD_02472 or JOKHFD_02537 or (JOKHFD_01937 and JOKHFD_01938 and JOKHFD_04138 and JOKHFD_04139).
- L-Arabinose [extracellular space] + ATP [cytosol] + H2O [cytosol] → ADP [cytosol] + L-Arabinose [cytosol] + H+ [cytosol] + Phosphate [cytosol]. L-arabinose transport via ABC system (EC 3.6.3.17), encoded by JOKHFD_01455 or JOKHFD_01609.
- L-Aspartate [extracellular space] + ATP [cytosol] + H2O [cytosol] → ADP [cytosol] + L-Aspartate [cytosol] + H+ [cytosol] + Phosphate [cytosol]. L-aspartate transport via ABC system (EC 3.6.3.21), encoded by JOKHFD_02472 or JOKHFD_02537 or (JOKHFD_00026 and JOKHFD_02473).
- L-Aspartate [extracellular space] + H+ [extracellular space] → L-Aspartate [cytosol] + H+ [cytosol]. L aspartate reversible transport via proton symport, encoded by JOKHFD_03144.
- Bimane [cytosol] ⇌ Bimane [extracellular space]. BMNt, no gene assigned.
- R R 2 3 Butanediol [cytosol] ⇌ R R 2 3 Butanediol [extracellular space]. R R  butanediol transport, no gene assigned.
- ATP [cytosol] + Biotin [extracellular space] + H2O [cytosol] → ADP [cytosol] + Biotin [cytosol] + H+ [cytosol] + Phosphate [cytosol]. Biotin ABC transporter, encoded by JOKHFD_00335.
- ATP [cytosol] + Butanesulfonate [extracellular space] + H2O [cytosol] → ADP [cytosol] + Butanesulfonate [cytosol] + H+ [cytosol] + Phosphate [cytosol]. Butanesulfonate transport via ABC system, encoded by JOKHFD_03050 and JOKHFD_03312.
- Benzaldehyde [cytosol] ⇌ Benzaldehyde [extracellular space]. Benzaldehyde transport, no gene assigned.
- Calcium [cytosol] + H+ [extracellular space] → Calcium [extracellular space] + H+ [cytosol]. Calcium transport inout via proton antiporter, encoded by JOKHFD_02612.
- ATP [cytosol] + Cellobiose [extracellular space] + H2O [cytosol] → ADP [cytosol] + Cellobiose [cytosol] + H+ [cytosol] + Phosphate [cytosol]. Cellobiose transport via ATP transporter, encoded by JOKHFD_02022.
- Methanethiol [extracellular space] ⇌ Methanethiol [cytosol]. Methanethiol diffusion, no gene assigned.
- ATP [cytosol] + Chsterol c [extracellular space] + H2O [cytosol] → ADP [cytosol] + Chsterol c [cytosol] + H+ [cytosol] + Phosphate [cytosol]. MNXR1163, encoded by JOKHFD_02453 and JOKHFD_02454 and JOKHFD_02455 and JOKHFD_02456 and JOKHFD_02457 and JOKHFD_04026 and JOKHFD_04029 and JOKHFD_04030.
- Cytosine [extracellular space] + H+ [extracellular space] → Cytosine [cytosol] + H+ [cytosol]. Cytosine transport in via proton symport, encoded by JOKHFD_00359 or JOKHFD_02128 or JOKHFD_03522.
- ATP [cytosol] + L-Cysteine [extracellular space] + H2O [cytosol] → ADP [cytosol] + L-Cysteine [cytosol] + H+ [cytosol] + Phosphate [cytosol]. L-cysteine transport via ABC system (EC 3.6.3.21), encoded by JOKHFD_02472 or JOKHFD_02526 or JOKHFD_02537.
- Chloride [extracellular space] ⇌ Chloride [cytosol]. Major Facilitator(MFS) TCDB:2.A.1.14.6, no gene assigned.
- Ala L asp L [extracellular space] + ATP [cytosol] + H2O [cytosol] → ADP [cytosol] + Ala L asp L [cytosol] + H+ [cytosol] + Phosphate [cytosol]. Dipeptide transport via ABC system  ala asp, encoded by JOKHFD_00561 and JOKHFD_03991.
- ATP [cytosol] + Gly glu L [extracellular space] + H2O [cytosol] → ADP [cytosol] + Gly glu L [cytosol] + H+ [cytosol] + Phosphate [cytosol]. Dipeptide transport via ABC system  gly glu, encoded by JOKHFD_00561 and JOKHFD_03991.
- ATP [cytosol] + H2O [cytosol] + Met L ala L C8H16N2O3S [extracellular space] → ADP [cytosol] + H+ [cytosol] + Met L ala L C8H16N2O3S [cytosol] + Phosphate [cytosol]. Dipeptide transport via ABC system  met ala, encoded by JOKHFD_00561 and JOKHFD_03991.
- ATP [cytosol] + Gly asp L [extracellular space] + H2O [cytosol] → ADP [cytosol] + Gly asp L [cytosol] + H+ [cytosol] + Phosphate [cytosol]. Dipeptide transport via ABC system  gly asp, encoded by JOKHFD_00561 and JOKHFD_03991.
- ATP [cytosol] + Gly pro L C7H12N2O3 [extracellular space] + H2O [cytosol] → ADP [cytosol] + Gly pro L C7H12N2O3 [cytosol] + H+ [cytosol] + Phosphate [cytosol]. Dipeptide transport via ABC system  gly pro L, encoded by JOKHFD_00561 and JOKHFD_03991.
- ATP [cytosol] + Cys Gly [extracellular space] + H2O [cytosol] → ADP [cytosol] + Cys Gly [cytosol] + H+ [cytosol] + Phosphate [cytosol]. Dipeptide transport via ABC system  cgly, encoded by JOKHFD_00561 and JOKHFD_03991.
- Ala L glu L [extracellular space] + ATP [cytosol] + H2O [cytosol] → ADP [cytosol] + Ala L glu L [cytosol] + H+ [cytosol] + Phosphate [cytosol]. Dipeptide transport via ABC system  ala glu, encoded by JOKHFD_00561 and JOKHFD_03991.
- ATP [cytosol] + Gly asn L [extracellular space] + H2O [cytosol] → ADP [cytosol] + Gly asn L [cytosol] + H+ [cytosol] + Phosphate [cytosol]. Dipeptide transport via ABC system  gly asn, encoded by JOKHFD_00561 and JOKHFD_03991.
- ATP [cytosol] + Ethanesulfonate [extracellular space] + H2O [cytosol] → ADP [cytosol] + Ethanesulfonate [cytosol] + H+ [cytosol] + Phosphate [cytosol]. Ethanesulfonate transport via ABC system, encoded by JOKHFD_03050 and JOKHFD_03312.
- ATP [cytosol] + Fe2+ [extracellular space] + H2O [cytosol] → ADP [cytosol] + Fe2+ [cytosol] + H+ [cytosol] + Phosphate [cytosol]. Iron (II) transport via ABC system, encoded by JOKHFD_03926.
- ATP [cytosol] + 2 Citrate [extracellular space] + Iron (Fe3+) [extracellular space] + H2O [cytosol] → ADP [cytosol] + 2 Citrate [cytosol] + Iron (Fe3+) [cytosol] + H+ [cytosol] + Phosphate [cytosol]. Iron  III  dicitrate transport via ABC system, encoded by JOKHFD_04268.
- D-Fructose [extracellular space] + Phosphoenolpyruvate [cytosol] → D-Fructose 1-phosphate [cytosol] + Pyruvate [cytosol]. D-fructose transport via PEP:Pyr PTS, encoded by JOKHFD_00212 or JOKHFD_00213 or (JOKHFD_00212 and JOKHFD_00213).
- Fumarate [extracellular space] + H+ [extracellular space] → Fumarate [cytosol] + H+ [cytosol]. Fumarate reversible transport via symport, encoded by JOKHFD_04072.
- D-Galacturonate [extracellular space] + H+ [extracellular space] → D-Galacturonate [cytosol] + H+ [cytosol]. D-galacturonate transport via proton symport, reversible, encoded by JOKHFD_02928.
- ATP [cytosol] + D-Galactose [extracellular space] + H2O [cytosol] → ADP [cytosol] + D-Galactose [cytosol] + H+ [cytosol] + Phosphate [cytosol]. D-galactose transport via ABC system (EC 3.6.3.17), encoded by JOKHFD_01902 and JOKHFD_01903.
- D-Gluconate [extracellular space] + H+ [extracellular space] → D-Gluconate [cytosol] + H+ [cytosol]. D-gluconate transport via proton symport, reversible, encoded by JOKHFD_03938.
- D-Glucuronate [extracellular space] + H+ [extracellular space] → D-Glucuronate [cytosol] + H+ [cytosol]. D-glucuronate transport via proton symport, reversible, encoded by JOKHFD_02391 or JOKHFD_02928.
- ATP [cytosol] + D-Glucose [extracellular space] + H2O [cytosol] → ADP [cytosol] + D-Glucose [cytosol] + H+ [cytosol] + Phosphate [cytosol]. D-glucose transport via ABC system (EC 3.6.3.17), encoded by JOKHFD_01454 or (JOKHFD_01902 and JOKHFD_01903) or (JOKHFD_01608 and JOKHFD_01609 and JOKHFD_01900 and JOKHFD_02786) or (JOKHFD_02868 and JOKHFD_02869 and JOKHFD_02870 and JOKHFD_02871).
- D-Glucose [extracellular space] + Phosphoenolpyruvate [cytosol] → D-Glucose 6-phosphate [cytosol] + Pyruvate [cytosol]. D-glucose transport via PEP:Pyr PTS, encoded by JOKHFD_00213.
- ATP [cytosol] + L-Glutamine [extracellular space] + H2O [cytosol] → ADP [cytosol] + L-Glutamine [cytosol] + H+ [cytosol] + Phosphate [cytosol]. L-glutamine transport via ABC system (EC 3.6.3.21), encoded by JOKHFD_01655 or JOKHFD_02472 or JOKHFD_02473 or JOKHFD_02537 or (JOKHFD_02473 and JOKHFD_02534) or (JOKHFD_03776 and JOKHFD_03808) or (JOKHFD_02535 and JOKHFD_02536 and JOKHFD_02537).
- ATP [cytosol] + L-Glutamate [extracellular space] + H2O [cytosol] → ADP [cytosol] + L-Glutamate [cytosol] + H+ [cytosol] + Phosphate [cytosol]. L-glutamate transport via ABC system (EC 3.6.3.21), encoded by JOKHFD_02472 or JOKHFD_02537 or (JOKHFD_00026 and JOKHFD_02473).
- L-Glutamate [extracellular space] + H+ [extracellular space] → L-Glutamate [cytosol] + H+ [cytosol]. L glutamate transport via proton symport  reversible, encoded by JOKHFD_03144.
- L-Glutamate [extracellular space] + Sodium [extracellular space] → L-Glutamate [cytosol] + Sodium [cytosol]. Na+/glutamate symport, encoded by JOKHFD_03144.
- ATP [cytosol] + Glycine betaine [extracellular space] + H2O [cytosol] → ADP [cytosol] + Glycine betaine [cytosol] + H+ [cytosol] + Phosphate [cytosol]. Glycine betaine transport via ABC system, encoded by JOKHFD_02265 or (JOKHFD_02264 and JOKHFD_02267) or (JOKHFD_02445 and JOKHFD_02446) or (JOKHFD_02445 and JOKHFD_02446 and JOKHFD_02447) or (JOKHFD_02264 and JOKHFD_02265 and JOKHFD_02266 and JOKHFD_02267).
- Glycine betaine [extracellular space] + H+ [extracellular space] → Glycine betaine [cytosol] + H+ [cytosol]. Glycine betaine transport via proton symport, reversible, encoded by JOKHFD_00495 or JOKHFD_02448 or JOKHFD_03768.
- ATP [cytosol] + Glycerol 3-phosphate [extracellular space] + H2O [cytosol] → ADP [cytosol] + Glycerol 3-phosphate [cytosol] + H+ [cytosol] + Phosphate [cytosol]. Sn-Glycerol 3-phosphate transport via ABC system (EC 3.6.3.20), encoded by JOKHFD_01916 or (JOKHFD_02789 and JOKHFD_02791).
- ATP [cytosol] + Glycine [periplasm] + H2O [cytosol] → ADP [cytosol] + Glycine [cytosol] + H+ [cytosol] + Phosphate [cytosol]. Glycine transport via ABC system, encoded by JOKHFD_02537 or (JOKHFD_02543 and JOKHFD_02546 and JOKHFD_02913).
- ATP [cytosol] + Reduced glutathione [extracellular space] + H2O [cytosol] → ADP [cytosol] + Reduced glutathione [cytosol] + H+ [cytosol] + Phosphate [cytosol]. Glutathione transport, encoded by JOKHFD_02473 or JOKHFD_02526 or JOKHFD_02532 or (JOKHFD_03988 and JOKHFD_03991).
- Hydrogen sulfide [cytosol] ⇌ Hydrogen sulfide [extracellular space]. H2s transport (diffusion), spontaneous (no gene).
- ATP [cytosol] + H2O [cytosol] + Hexanesulfonate [extracellular space] → ADP [cytosol] + H+ [cytosol] + Hexanesulfonate [cytosol] + Phosphate [cytosol]. Hexanesulfonate transport via ABC system, encoded by JOKHFD_03050 and JOKHFD_03312.
- 3-[(3aS,4S,5R,7aS)-5-hydroxy-7a-methyl-1-oxo-octahydro-1H-indene-4-carboxylate [extracellular space] ⇌ 3-[(3aS,4S,5R,7aS)-5-hydroxy-7a-methyl-1-oxo-octahydro-1H-indene-4-carboxylate [cytosol]. THIA Transport, no gene assigned.
- ATP [cytosol] + H2O [cytosol] + L-Histidine [extracellular space] → ADP [cytosol] + H+ [cytosol] + L-Histidine [cytosol] + Phosphate [cytosol]. L-histidine transport via ABC system (EC 3.6.3.21), encoded by JOKHFD_02472 or JOKHFD_02537.
- Indole 3 acetaldehyde [cytosol] ⇌ Indole 3 acetaldehyde [extracellular space]. Indoleacetaldehyde transport  extracellular, no gene assigned.
- ATP [cytosol] + H2O [cytosol] + L-Isoleucine [extracellular space] → ADP [cytosol] + H+ [cytosol] + L-Isoleucine [cytosol] + Phosphate [cytosol]. L-isoleucine transport via ABC system, encoded by JOKHFD_02472 or JOKHFD_02537 or (JOKHFD_01937 and JOKHFD_01938 and JOKHFD_04138 and JOKHFD_04139).
- H+ [extracellular space] + L-Isoleucine [extracellular space] → H+ [cytosol] + L-Isoleucine [cytosol]. L isoleucine reversible transport via proton symport, encoded by JOKHFD_03889.
- Myo-Inositol [extracellular space] ⇌ Myo-Inositol [cytosol]. Myo-Inositol transport (transport mechanism unknown - evidence from biolog data), no gene assigned.
- H+ [extracellular space] + Inosine [extracellular space] → H+ [cytosol] + Inosine [cytosol]. Inosine transport in via proton symport, encoded by JOKHFD_03522.
- ATP [cytosol] + H2O [cytosol] + Isethionate [extracellular space] → ADP [cytosol] + H+ [cytosol] + Isethionate [cytosol] + Phosphate [cytosol]. Isethionate transport via ABC system, encoded by JOKHFD_03050 and JOKHFD_03312.
- ATP [cytosol] + H2O [cytosol] + Potassium [extracellular space] → ADP [cytosol] + H+ [cytosol] + Potassium [cytosol] + Phosphate [cytosol]. Potassium ABC transporter (EC 3.6.3.10, 3.6.3.12), encoded by JOKHFD_00587.
- Potassium [extracellular space] ⇌ Potassium [cytosol]. Potassium transport via uniport (facilitated diffusion), encoded by JOKHFD_02597 or JOKHFD_04076 or (JOKHFD_04236 and JOKHFD_04237).
- ATP [cytosol] + H2O [cytosol] + Lactose [extracellular space] → ADP [cytosol] + H+ [cytosol] + Lactose [cytosol] + Phosphate [cytosol]. Lactose transport via ABC system (import), encoded by JOKHFD_01454.
- ATP [cytosol] + H2O [cytosol] + L-Leucine [extracellular space] → ADP [cytosol] + H+ [cytosol] + L-Leucine [cytosol] + Phosphate [cytosol]. L-leucine transport via ABC system, encoded by JOKHFD_02472 or JOKHFD_02537 or (JOKHFD_01937 and JOKHFD_01938 and JOKHFD_04138 and JOKHFD_04139).
- H+ [extracellular space] + L-Leucine [extracellular space] → H+ [cytosol] + L-Leucine [cytosol]. L leucine reversible transport via proton symport, encoded by JOKHFD_00104 or JOKHFD_03889.
- H+ [extracellular space] + L-Lysine [cytosol] → H+ [cytosol] + L-Lysine [extracellular space]. L lysine transport out via proton antiport reversible, encoded by JOKHFD_01109 or JOKHFD_04313.
- ATP [cytosol] + H2O [cytosol] + Maltoheptaose [extracellular space] → ADP [cytosol] + H+ [cytosol] + Maltoheptaose [cytosol] + Phosphate [cytosol]. MALTHPabc, encoded by JOKHFD_02868 and JOKHFD_02869 and JOKHFD_02870.
- ATP [cytosol] + H2O [cytosol] + Maltohexaose [extracellular space] → ADP [cytosol] + H+ [cytosol] + Maltohexaose [cytosol] + Phosphate [cytosol]. Maltohexaose transport via ABC system, encoded by JOKHFD_01901 and JOKHFD_01902.
- ATP [cytosol] + H2O [cytosol] + Maltotriose [extracellular space] → ADP [cytosol] + H+ [cytosol] + Maltotriose [cytosol] + Phosphate [cytosol]. Maltotriose transport via ABC system (EC 3.6.3), encoded by JOKHFD_01903 or (JOKHFD_01901 and JOKHFD_01902) or (JOKHFD_01902 and JOKHFD_01903).
- ATP [cytosol] + H2O [cytosol] + Maltose [extracellular space] → ADP [cytosol] + H+ [cytosol] + Maltose [cytosol] + Phosphate [cytosol]. Maltose transport via ABC system (EC 3.6.3.19), encoded by JOKHFD_01454 or JOKHFD_01903 or (JOKHFD_01901 and JOKHFD_01902) or (JOKHFD_01901 and JOKHFD_02786) or (JOKHFD_01902 and JOKHFD_01903) or (JOKHFD_01608 and JOKHFD_01609 and JOKHFD_01900 and JOKHFD_02786) or (JOKHFD_02868 and JOKHFD_02869 and JOKHFD_02870 and JOKHFD_02871).
- H+ [extracellular space] + L-Malate [extracellular space] → H+ [cytosol] + L-Malate [cytosol]. L malate reversible transport via proton symport, encoded by JOKHFD_04072.
- D-Mannose [extracellular space] + Phosphoenolpyruvate [cytosol] → D-Mannose 6-phosphate [cytosol] + Pyruvate [cytosol]. D-mannose transport via PEP:Pyr PTS, encoded by JOKHFD_00213.
- ATP [cytosol] + H2O [cytosol] + Melibiose [extracellular space] → ADP [cytosol] + H+ [cytosol] + Melibiose [cytosol] + Phosphate [cytosol]. Melibiose transport via ABC system (import), encoded by JOKHFD_01902 and JOKHFD_01903.
- ATP [cytosol] + H2O [cytosol] + D-Methionine [extracellular space] → ADP [cytosol] + H+ [cytosol] + D-Methionine [cytosol] + Phosphate [cytosol]. D-methionine transport via ABC system, encoded by JOKHFD_03053.
- ATP [cytosol] + H2O [cytosol] + L-Methionine [extracellular space] → ADP [cytosol] + H+ [cytosol] + L-Methionine [cytosol] + Phosphate [cytosol]. L-methionine transport via ABC system, encoded by JOKHFD_02472 or JOKHFD_02537 or JOKHFD_03053.
- Magnesium [cytosol] ⇌ Magnesium [extracellular space]. Magnesium transport in/out via permease (no H+), encoded by JOKHFD_00733 or JOKHFD_03826.
- ATP [cytosol] + H2O [cytosol] + Manganese [extracellular space] → ADP [cytosol] + H+ [cytosol] + Manganese [cytosol] + Phosphate [cytosol]. Manganese transport via ABC system (EC 3.6.3.35), encoded by JOKHFD_02587 or JOKHFD_03422 or JOKHFD_03423 or JOKHFD_03674.
- ATP [cytosol] + H2O [cytosol] + Methanesulfonate [extracellular space] → ADP [cytosol] + H+ [cytosol] + Methanesulfonate [cytosol] + Phosphate [cytosol]. Methanesulfonate transport via ABC system, encoded by JOKHFD_03050 and JOKHFD_03312.
- ATP [cytosol] + H2O [cytosol] + Nickel [extracellular space] → ADP [cytosol] + H+ [cytosol] + Nickel [cytosol] + Phosphate [cytosol]. Nickel transport via ABC system (EC 3.6.3.24), encoded by JOKHFD_00540 or (JOKHFD_00540 and JOKHFD_00561 and JOKHFD_00562).
- Oxalate [extracellular space] ⇌ Oxalate [cytosol]. OXAt_1, no gene assigned.
- Phthiocerol dimycocerosate A (Mtb) [cytosol] → Phthiocerol dimycocerosate A (Mtb) [extracellular space]. Pdima translocase, encoded by JOKHFD_01722.
- Pimelate [extracellular space] → Pimelate [cytosol]. PIMEtr, no gene assigned.
- ATP [cytosol] + H2O [cytosol] + Phosphate [extracellular space] → ADP [cytosol] + H+ [cytosol] + 2 Phosphate [cytosol]. Phosphate transport via ABC system (EC 3.6.3.27), encoded by JOKHFD_01251 or JOKHFD_01252 or JOKHFD_01276 or JOKHFD_01281 or (JOKHFD_01253 and JOKHFD_01254).
- ATP [cytosol] + H2O [cytosol] + Proline-histidine-glutamine tripeptide [extracellular space] → ADP [cytosol] + H+ [cytosol] + Phosphate [cytosol] + Proline-histidine-glutamine tripeptide [cytosol]. Tripeptide Opp3 transport, encoded by JOKHFD_00559 and JOKHFD_02941.
- ATP [cytosol] + H2O [cytosol] + L-Proline [extracellular space] → ADP [cytosol] + H+ [cytosol] + Phosphate [cytosol] + L-Proline [cytosol]. L-proline transport via ABC system, encoded by JOKHFD_02472 or JOKHFD_02537 or (JOKHFD_02445 and JOKHFD_02446) or (JOKHFD_02445 and JOKHFD_02446 and JOKHFD_02447) or (JOKHFD_02264 and JOKHFD_02265 and JOKHFD_02266 and JOKHFD_02267).
- ATP [cytosol] + H2O [cytosol] + Putrescine [extracellular space] → ADP [cytosol] + H+ [cytosol] + Phosphate [cytosol] + Putrescine [cytosol]. Putrescine transport via ABC system (EC 3.6.3.31), encoded by JOKHFD_00239 or JOKHFD_02227 or JOKHFD_04193 or (JOKHFD_00239 and JOKHFD_00240).
- L-Rhamnose [extracellular space] ⇌ L-Rhamnose [cytosol]. L-Rhamnose transport (transport mechanism unknown - evidence from biolog data), no gene assigned.
- ATP [cytosol] + H2O [cytosol] + L-Rhamnose [extracellular space] → ADP [cytosol] + H+ [cytosol] + Phosphate [cytosol] + L-Rhamnose [cytosol]. L-rhamnose transport (ATP-dependent), encoded by JOKHFD_00560 and JOKHFD_03988 and JOKHFD_03992.
- Salicylate [extracellular space] ⇌ Salicylate [cytosol]. SALCt, no gene assigned.
- ATP [cytosol] + H2O [cytosol] + Serine-glutamine-glycine tripeptide [extracellular space] → ADP [cytosol] + H+ [cytosol] + Phosphate [cytosol] + Serine-glutamine-glycine tripeptide [cytosol]. Tripeptide transport, encoded by JOKHFD_00559 and JOKHFD_02941.
- ATP [cytosol] + H2O [cytosol] + L-Serine [periplasm] → ADP [cytosol] + H+ [cytosol] + Phosphate [cytosol] + L-Serine [cytosol]. L-serine transport via ABC system (periplasm), encoded by JOKHFD_02543 and JOKHFD_02546 and JOKHFD_02913.
- H+ [extracellular space] + Shikimate [extracellular space] → H+ [cytosol] + Shikimate [cytosol]. SKMt2, encoded by JOKHFD_00839.
- H+ [extracellular space] + Sulfate [extracellular space] → H+ [cytosol] + Sulfate [cytosol]. Sulfate transport in via proton symport, encoded by JOKHFD_04090.
- ATP [cytosol] + H2O [cytosol] + Spermidine [extracellular space] → ADP [cytosol] + H+ [cytosol] + Phosphate [cytosol] + Spermidine [cytosol]. Spermidine transport via ABC system (EC 3.6.3.31), encoded by JOKHFD_00239.
- Staphyloferrin A [cytosol] → Staphyloferrin A [extracellular space]. STFRNAt, encoded by JOKHFD_01069.
- Phosphoenolpyruvate [cytosol] + Sucrose [extracellular space] → Pyruvate [cytosol] + Sucrose 6-phosphate [cytosol]. Sucrose transport via PEP:Pyr PTS, encoded by JOKHFD_00213.
- ATP [cytosol] + H2O [cytosol] + Sulfoacetate [extracellular space] → ADP [cytosol] + H+ [cytosol] + Phosphate [cytosol] + Sulfoacetate [cytosol]. Sulfoacetate transport via ABC system, encoded by JOKHFD_03050 and JOKHFD_03312.
- ATP [cytosol] + H2O [cytosol] + Sulfate [extracellular space] → ADP [cytosol] + H+ [cytosol] + Phosphate [cytosol] + Sulfate [cytosol]. Sulfate transport via ABC system (EC 3.6.3.25), encoded by JOKHFD_02526 or (JOKHFD_02225 and JOKHFD_02387 and JOKHFD_02587) or (JOKHFD_02385 and JOKHFD_02386 and JOKHFD_02387 and JOKHFD_02388).
- Sulfur [extracellular space] ⇌ Sulfur [cytosol]. Sulfur diffusion, spontaneous (no gene).
- D-tartrate [extracellular space] ⇌ D-tartrate [cytosol]. D-tartrate transport (transport mechanism unknown - evidence from biolog data), no gene assigned.
- ATP [cytosol] + H2O [cytosol] + Taurine [extracellular space] → ADP [cytosol] + H+ [cytosol] + Phosphate [cytosol] + Taurine [cytosol]. Taurine transport via ABC system (EC 3.6.3.36), encoded by JOKHFD_03050 or JOKHFD_03312 or (JOKHFD_03050 and JOKHFD_03312).
- H+ [extracellular space] + L-Threonine [extracellular space] → H+ [cytosol] + L-Threonine [cytosol]. L threonine reversible transport via proton symport, encoded by JOKHFD_02622.
- ATP [cytosol] + H2O [cytosol] + Trehalose [extracellular space] → ADP [cytosol] + H+ [cytosol] + Phosphate [cytosol] + Trehalose [cytosol]. Trehalose  transport via ABC system, encoded by JOKHFD_01903 or (JOKHFD_02868 and JOKHFD_02869 and JOKHFD_02870).
- Phosphoenolpyruvate [cytosol] + Trehalose [extracellular space] → Pyruvate [cytosol] + Alpha,alpha'-Trehalose 6-phosphate [cytosol]. Trehalose transport via PEP:Pyr PTS (EC 2.7.1.69), encoded by JOKHFD_00213.
- ATP [cytosol] + H2O [cytosol] + Thiosulfate [extracellular space] → ADP [cytosol] + H+ [cytosol] + Phosphate [cytosol] + Thiosulfate [cytosol]. Thiosulfate transport via ABC system (EC 3.6.3.25), encoded by JOKHFD_02385 and JOKHFD_02386 and JOKHFD_02387 and JOKHFD_02388.
- H+ [extracellular space] + Uracil [extracellular space] → H+ [cytosol] + Uracil [cytosol]. Uracil transport in via proton symport, encoded by JOKHFD_02128.
- ATP [cytosol] + H2O [cytosol] + L-Valine [extracellular space] → ADP [cytosol] + H+ [cytosol] + Phosphate [cytosol] + L-Valine [cytosol]. L-valine transport via ABC system, encoded by JOKHFD_02472 or JOKHFD_02537 or (JOKHFD_01937 and JOKHFD_01938 and JOKHFD_04138 and JOKHFD_04139).
- H+ [extracellular space] + L-Valine [extracellular space] → H+ [cytosol] + L-Valine [cytosol]. L valine reversible transport via proton symport, encoded by JOKHFD_00104 or JOKHFD_03889.
- ATP [cytosol] + H2O [cytosol] + Zinc [extracellular space] → ADP [cytosol] + H+ [cytosol] + Phosphate [cytosol] + Zinc [cytosol]. Zinc transport via ABC system (EC 3.6.3.5), encoded by JOKHFD_00540 or JOKHFD_02587 or JOKHFD_03422 or JOKHFD_03743 or (JOKHFD_03151 and JOKHFD_03424).
- R Acetoin [extracellular space] + ATP [cytosol] + H2O [cytosol] → R Acetoin [cytosol] + ADP [cytosol] + H+ [cytosol] + Phosphate [cytosol]. Acetoin transport via ABC system, encoded by JOKHFD_01090 or (JOKHFD_01089 and JOKHFD_01656).
- R Acetoin [cytosol] + ATP [cytosol] + H2O [cytosol] → R Acetoin [extracellular space] + ADP [cytosol] + H+ [cytosol] + Phosphate [cytosol]. Acetoin efflux  via ABC system, encoded by JOKHFD_01089 and JOKHFD_01656.
- ATP [cytosol] + Choline [extracellular space] + H2O [cytosol] → ADP [cytosol] + Choline [cytosol] + H+ [cytosol] + Phosphate [cytosol]. Choline transport via ABC system, encoded by JOKHFD_02264 or JOKHFD_02265 or (JOKHFD_02264 and JOKHFD_02267) or (JOKHFD_02264 and JOKHFD_02265 and JOKHFD_02266 and JOKHFD_02267).
- ATP [cytosol] + Choline [cytosol] + H2O [cytosol] → ADP [cytosol] + Choline [extracellular space] + H+ [cytosol] + Phosphate [cytosol]. T00114b, encoded by JOKHFD_02264 and JOKHFD_02265 and JOKHFD_02266 and JOKHFD_02267.
- Co2+ [cytosol] ⇌ Co2+ [extracellular space]. Cobalt (Co+2) transport via diffusion (extracellular to cytoplasm), encoded by JOKHFD_03826.
- ATP [cytosol] + Co2+ [extracellular space] + H2O [cytosol] → ADP [cytosol] + Co2+ [cytosol] + H+ [cytosol] + Phosphate [cytosol]. Cobalt transport via ABC system, encoded by JOKHFD_00336 or JOKHFD_00540 or JOKHFD_03264 or (JOKHFD_00336 and JOKHFD_00337).
- ATP [cytosol] + Copper [extracellular space] + H2O [cytosol] → ADP [cytosol] + Copper [cytosol] + H+ [cytosol] + Phosphate [cytosol]. Copper transport via ABC system (EC 3.6.3.4), encoded by JOKHFD_01673.
- ATP [cytosol] + Copper [cytosol] + H2O [cytosol] → ADP [cytosol] + Copper [extracellular space] + H+ [cytosol] + Phosphate [cytosol]. Copper export via ATPase (EC 3.6.3.4), encoded by JOKHFD_01671 or JOKHFD_01673 or JOKHFD_02243.
- ATP [cytosol] + H2O [cytosol] + Molybdate [extracellular space] → ADP [cytosol] + H+ [cytosol] + Molybdate [cytosol] + Phosphate [cytosol]. Molybdate transport via ABC system (EC 3.6.3.29), encoded by JOKHFD_02306 or (JOKHFD_02875 and JOKHFD_02876 and JOKHFD_02877).
- ATP [cytosol] + H2O [cytosol] + Molybdate [cytosol] → ADP [cytosol] + H+ [cytosol] + Molybdate [extracellular space] + Phosphate [cytosol]. T06232b (EC 3.6.3.29), encoded by JOKHFD_02875 and JOKHFD_02876 and JOKHFD_02877.
- ATP [cytosol] + H2O [cytosol] + D-Ribose [extracellular space] → ADP [cytosol] + H+ [cytosol] + Phosphate [cytosol] + D-Ribose [cytosol]. D-ribose transport via ABC system (EC 3.6.3.17), encoded by JOKHFD_01454 or JOKHFD_02895 or (JOKHFD_02234 and JOKHFD_02897) or (JOKHFD_02896 and JOKHFD_02968) or (JOKHFD_01923 and JOKHFD_02234 and JOKHFD_02897) or (JOKHFD_02548 and JOKHFD_02895 and JOKHFD_02897) or (JOKHFD_01608 and JOKHFD_01609 and JOKHFD_01900 and JOKHFD_02786) or (JOKHFD_02868 and JOKHFD_02869 and JOKHFD_02870 and JOKHFD_02871).
- ATP [cytosol] + H2O [cytosol] + D-Ribose [cytosol] → ADP [cytosol] + H+ [cytosol] + Phosphate [cytosol] + D-Ribose [extracellular space]. D ribose transport out via ABC system, encoded by JOKHFD_02548 and JOKHFD_02895 and JOKHFD_02897.

Genes: JOKHFD_00213, JOKHFD_01090, JOKHFD_01089, JOKHFD_01656, JOKHFD_03522, JOKHFD_02472, JOKHFD_02537, JOKHFD_01937, JOKHFD_01938, JOKHFD_04138, JOKHFD_04139, JOKHFD_01455, JOKHFD_01609, JOKHFD_00026, JOKHFD_02473, JOKHFD_03144, JOKHFD_00335, JOKHFD_03050, JOKHFD_03312, JOKHFD_02612, JOKHFD_02022, JOKHFD_02264, JOKHFD_02265, JOKHFD_02267, JOKHFD_02266, JOKHFD_02453, JOKHFD_02454, JOKHFD_02455, JOKHFD_02456, JOKHFD_02457, JOKHFD_04026, JOKHFD_04029, JOKHFD_04030, JOKHFD_03826, JOKHFD_00336, JOKHFD_00540, JOKHFD_03264, JOKHFD_00337, JOKHFD_00359, JOKHFD_02128, JOKHFD_02526, JOKHFD_01673, JOKHFD_01671, JOKHFD_02243, JOKHFD_00561, JOKHFD_03991, JOKHFD_03926, JOKHFD_04268, JOKHFD_00212, JOKHFD_04072, JOKHFD_02928, JOKHFD_01902, JOKHFD_01903, JOKHFD_03938, JOKHFD_02391, JOKHFD_01454, JOKHFD_01608, JOKHFD_01900, JOKHFD_02786, JOKHFD_02868, JOKHFD_02869, JOKHFD_02870, JOKHFD_02871, JOKHFD_01655, JOKHFD_02534, JOKHFD_03776, JOKHFD_03808, JOKHFD_02535, JOKHFD_02536, JOKHFD_02445, JOKHFD_02446, JOKHFD_02447, JOKHFD_00495, JOKHFD_02448, JOKHFD_03768, JOKHFD_01916, JOKHFD_02789, JOKHFD_02791, JOKHFD_02543, JOKHFD_02546, JOKHFD_02913, JOKHFD_02532, JOKHFD_03988, JOKHFD_03889, JOKHFD_00587, JOKHFD_02597, JOKHFD_04076, JOKHFD_04236, JOKHFD_04237, JOKHFD_00104, JOKHFD_01109, JOKHFD_04313, JOKHFD_01901, JOKHFD_03053, JOKHFD_00733, JOKHFD_02587, JOKHFD_03422, JOKHFD_03423, JOKHFD_03674, JOKHFD_02306, JOKHFD_02875, JOKHFD_02876, JOKHFD_02877, JOKHFD_00562, JOKHFD_01722, JOKHFD_01251, JOKHFD_01252, JOKHFD_01276, JOKHFD_01281, JOKHFD_01253, JOKHFD_01254, JOKHFD_00559, JOKHFD_02941, JOKHFD_00239, JOKHFD_02227, JOKHFD_04193, JOKHFD_00240, JOKHFD_02895, JOKHFD_02234, JOKHFD_02897, JOKHFD_02896, JOKHFD_02968, JOKHFD_01923, JOKHFD_02548, JOKHFD_00560, JOKHFD_03992, JOKHFD_00839, JOKHFD_04090, JOKHFD_01069, JOKHFD_02225, JOKHFD_02387, JOKHFD_02385, JOKHFD_02386, JOKHFD_02388, JOKHFD_02622, JOKHFD_03743, JOKHFD_03151, JOKHFD_03424

Subsystem: Transport